Model Exported from COBRA Toolbox (hongzhonglu/yeast_GEM_multi_omics_analysis): Pantothenate and coa biosynthesis
Organism: Saccharomyces cerevisiae S288C
10 reactions and 10 genes.

- 2-dehydropantoate + H+ + NADPH → (R)-pantoate + NADP(+) in the cytoplasm. 2-dehydropantoate 2-reductase, encoded by PAN5.
- (R)-pantoate + ATP + beta-alanine → (R)-pantothenate + AMP + diphosphate + H+ in the cytoplasm. pantothenate synthase, encoded by PAN6.
- (R)-pantothenate + ATP → (R)-4'-phosphopantothenic acid + ADP + H+ in the cytoplasm. pantothenate kinase, encoded by CAB1.
- (R)-4'-phosphopantothenic acid + CTP + L-cysteine → CMP + diphosphate + H+ + N-[(R)-4-phosphonopantothenoyl]-L-cysteine in the cytoplasm. phosphopantothenate-cysteine ligase, encoded by CAB2.
- H+ + N-[(R)-4-phosphonopantothenoyl]-L-cysteine → carbon dioxide + pantetheine 4'-phosphate in the cytoplasm. phosphopantothenoylcysteine decarboxylase, encoded by CAB3 and SIS2 and VHS3.
- ATP + H+ + pantetheine 4'-phosphate → 3'-dephospho-CoA + diphosphate in the cytoplasm. pantetheine-phosphate adenylyltransferase, encoded by CAB4.
- 3'-dephospho-CoA + ATP → ADP + coenzyme A + H+ in the cytoplasm. dephospho-CoA kinase, encoded by CAB5.
- 3-methyl-2-oxobutanoate + 5,10-methylenetetrahydrofolate + H2O → 2-dehydropantoate + THF in the cytoplasm. 3-methyl-2-oxobutanoate hydroxymethyltransferase, encoded by ECM31.
- ATP + H+ + pantetheine 4'-phosphate → 3'-dephospho-CoA + diphosphate in the cytoplasm. panthetheine-phosphate adenylyltransferase, no gene assigned.
- 3'-dephospho-CoA + ATP → ADP + coenzyme A + H+ in the cytoplasm. dephospho-CoA kinase, encoded by CAB5.